EMBL GEMs Clostridium beijerinckii NCIMB 14988: Tyrosine, Tryptophan, and Phenylalanine Metabolism
Organism: Clostridium beijerinckii NCIMB 14988
19 reactions and 30 genes.
The model file names no subsystems; reactions are grouped by the subsystem or pathway that their identifiers have in BiGG, VMH, KEGG or MetaCyc, so a group may be only a fragment of its pathway.

- D-Erythrose 4-phosphate + H2O + Phosphoenolpyruvate → 2-Dehydro-3-deoxy-D-arabino-heptonate 7-phosphate + Phosphate in the cytosol. 3-deoxy-D-arabino-heptulosonate 7-phosphate synthetase (EC 2.5.1.54), encoded by WP_041897174.1 or WP_041900107.1.
- 2-Dehydro-3-deoxy-D-arabino-heptonate 7-phosphate → 3-Dehydroquinate + Phosphate in the cytosol. 3-dehydroquinate synthase (EC 4.2.3.4), encoded by WP_041897801.1 or WP_041900105.1.
- 3-Dehydroquinate → 3-Dehydroshikimate + H2O in the cytosol. 3-dehydroquinate dehydratase, irreversible (EC 4.2.1.10), encoded by WP_017211201.1.
- 3-Dehydroshikimate + H+ + Nicotinamide adenine dinucleotide phosphate - reduced ⇌ Nicotinamide adenine dinucleotide phosphate + Shikimate in the cytosol. Shikimate dehydrogenase (EC 1.1.1.282), encoded by WP_015395341.1 or WP_041900098.1.
- ATP + Shikimate → ADP + H+ + Shikimate 5-phosphate in the cytosol. Shikimate kinase (EC 2.7.1.71), encoded by WP_041897764.1 or WP_041897801.1 or WP_041900096.1.
- Phosphoenolpyruvate + Shikimate 5-phosphate ⇌ 5-O-(1-Carboxyvinyl)-3-phosphoshikimate + Phosphate in the cytosol. 3-phosphoshikimate 1-carboxyvinyltransferase (EC 2.5.1.19), encoded by WP_041900103.1.
- 5-O-(1-Carboxyvinyl)-3-phosphoshikimate → Chorismate + Phosphate in the cytosol. Chorismate synthase (EC 4.2.3.5), encoded by WP_041900102.1.
- Chorismate + L-Glutamine → Anthranilate + L-Glutamate + H+ + Pyruvate in the cytosol. Anthranilate synthase (EC 4.1.3.27), encoded by WP_041894435.1 or WP_041898712.1 or WP_081098877.1 or (WP_041895785.1 and WP_041895786.1) or (WP_041898712.1 and WP_081098877.1).
- Anthranilate + 5-Phospho-alpha-D-ribose 1-diphosphate → Diphosphate + N-(5-Phospho-D-ribosyl)anthranilate in the cytosol. Anthranilate phosphoribosyltransferase (EC 2.4.2.18), encoded by WP_017208943.1 or WP_041898712.1 or WP_081098877.1.
- N-(5-Phospho-D-ribosyl)anthranilate → 1-(2-Carboxyphenylamino)-1-deoxy-D-ribulose 5-phosphate in the cytosol. Phosphoribosylanthranilate isomerase (irreversible) (EC 5.3.1.24), encoded by WP_041895788.1.
- 1-(2-Carboxyphenylamino)-1-deoxy-D-ribulose 5-phosphate + H+ → C'-(3-Indolyl)-glycerol 3-phosphate + CO2 + H2O in the cytosol. Indole-3-glycerol-phosphate synthase (EC 4.1.1.48), encoded by WP_041895787.1.
- C'-(3-Indolyl)-glycerol 3-phosphate + L-Serine → Glyceraldehyde 3-phosphate + H2O + L-Tryptophan in the cytosol. Tryptophan synthase (indoleglycerol phosphate) (EC 4.2.1.20), encoded by WP_041895789.1 and WP_041895790.1.
- C'-(3-Indolyl)-glycerol 3-phosphate → Glyceraldehyde 3-phosphate + Indole in the cytosol. Tryptophan synthase (indoleglycerol phosphate) (EC 4.2.1.20), encoded by WP_041895790.1.
- Indole + L-Serine → H2O + L-Tryptophan in the cytosol. Tryptophan synthase (indole) (EC 4.2.1.20), encoded by WP_041895789.1.
- 2-Oxoglutarate + L-Phenylalanine ⇌ L-Glutamate + Phenylpyruvate in the cytosol. Phenylalanine transaminase (EC 2.6.1.9), encoded by WP_041895190.1 or WP_041896261.1 or WP_041899121.1 or WP_041899279.1 or WP_041899793.1 or WP_041900325.1.
- 2-Oxoglutarate + L-Tyrosine ⇌ 3-(4-Hydroxyphenyl)pyruvate + L-Glutamate in the cytosol. Tyrosine transaminase (EC 2.6.1.1, 2.6.1.5, 2.6.1.57), encoded by WP_041895190.1 or WP_041896261.1 or WP_041899279.1 or WP_041899793.1 or WP_041900325.1.
- Chorismate → Prephenate in the cytosol. Chorismate mutase (EC 5.4.99.5), encoded by KDJ94_RS06905 or WP_041900100.1 or WP_041900107.1.
- Nicotinamide adenine dinucleotide + Prephenate → 3-(4-Hydroxyphenyl)pyruvate + CO2 + Nicotinamide adenine dinucleotide - reduced in the cytosol. Prephenate dehydrogenase (EC 1.3.1.12), encoded by WP_041900095.1.
- H+ + Prephenate → CO2 + H2O + Phenylpyruvate in the cytosol. Prephenate dehydratase (EC 4.2.1.91), encoded by WP_041900100.1.